Thiamine metabolism in Nostoc sp. PCC 7107
Subsystem of Nostoc_sp__PCC_7107_net_KBase_model (jackmeersman/ComputationalBiologyResearch), a genome-scale metabolic model of Nostoc sp. PCC 7107. It holds 7 reactions and 6 genes.
The model file names no subsystems; reactions are grouped by the subsystem or pathway that their identifiers have in BiGG, VMH, KEGG or MetaCyc, so a group may be only a fragment of its pathway.

- Glycine → 3 H+ + Iminoglycine in the cytosol_0. glycine oxidase (EC 1.4.3.19), encoded by kb|g.26316.CDS.1254.
- H2O + Thiamin → H+ + Toxopyrimidine + 4-Methyl-5--2-hydroxyethyl-thiazole in the cytosol_0. Thiamin hydrolase (EC 3.5.99.2), encoded by kb|g.26316.CDS.4381.
- ATP + Toxopyrimidine ⇌ ADP + H+ + 4-Amino-5-phosphomethyl-2-methylpyrimidine in the cytosol_0. ATP:4-amino-5-hydroxymethyl-2-methylpyrimidine 5-phosphotransferase (EC 2.7.1.49), encoded by kb|g.26316.CDS.377.
- ATP + H+ + 4-Amino-5-phosphomethyl-2-methylpyrimidine ⇌ ADP + 4-Amino-2-methyl-5-diphosphomethylpyrimidine in the cytosol_0. ATP:4-amino-2-methyl-5-phosphomethylpyrimidine phosphotransferase (EC 2.7.4.7), encoded by kb|g.26316.CDS.377.
- 4-Methyl-5--2-phosphoethyl-thiazole + 4-Amino-2-methyl-5-diphosphomethylpyrimidine ⇌ PPi + Thiamine phosphate in the cytosol_0. 2 methyl 4 amino 5 hydroxymethylpyrimidine diphosphate 4 methyl 5 2 phosphoethyl thiazole 2 methyl 4 aminopyridine 5 methenyltransferase (EC 2.5.1.3), encoded by kb|g.26316.CDS.2695.
- ATP + H+ + Thiamine phosphate ⇌ ADP + TPP in the cytosol_0. ATP:thiamin-phosphate phosphotransferase (EC 2.7.4.16), encoded by kb|g.26316.CDS.2318.
- Pyruvate + H+ + Glyceraldehyde3-phosphate → CO2 + 1-deoxy-D-xylulose5-phosphate in the cytosol_0. 1-Deoxy-D-xylulose-5-phosphate pyruvate-lyase (carboxylating) (EC 2.2.1.7), encoded by kb|g.26316.CDS.5842.